putrescine degradation V in an organism or community that the file does not name
Subsystem of LPlantarum (Anna-cell/mimeco), a genome-scale metabolic model of an organism or community that the file does not name. It holds 3 reactions and 2 genes.

1. 3-aminopropanal:NAD+ oxidoreductase, EC 1.2.1.3, 1.1.1.70
   2 H+ + NADH + beta-Alanine ⇌ H2O + NAD + 3-Aminopropanal  (cytosol)
   Genes: WP_003642338.1 or WP_022638376.1
   KEGG R00904; MetaNetX MNXR95748

2. 4-aminobutanal:NAD+ 1-oxidoreductase, EC 1.2.1.3, 1.1.1.70
   H2O + NAD + 4-Aminobutanal → 2 H+ + NADH + GABA  (cytosol)
   Genes: WP_003642338.1 or WP_022638376.1
   KEGG R02549; MetaNetX MNXR95191

3. 1-pyrroline dehydrogenase, EC 1.2.1.19, 1.5.1.35
   2 H2O + NAD + 1-Pyrroline → 2 H+ + NADH + GABA  (cytosol)
   Genes: WP_003642338.1
   MetaNetX MNXR114986